Escherichia coli SE11 (cgj-tang/MAMBO_MCMC_run): Cofactor and Prosthetic Group Biosynthesis
Organism: Escherichia coli SE11
109 reactions and 103 genes.
The model file names no subsystems; reactions are grouped by the subsystem or pathway that their identifiers have in BiGG, VMH, KEGG or MetaCyc, so a group may be only a fragment of its pathway.

1. acyl-carrier protein synthase (ACPS1), EC 2.7.8.7
   apoprotein + CoA -> acyl carrier protein + H+ + adenosine 3',5'-bismonophosphate(4-)  (cytosol)
   Genes: 6666666.59080.peg.3053

2. 8-amino-7-oxononanoate synthase (pimeloyl-ACP) (AOXSr2), EC 2.3.1.47
   L-alanine + H+ + Pimeloyl-ACP <-> 8-Amino-7-oxononanoate + acyl carrier protein + CO2  (cytosol)
   Genes: 6666666.59080.peg.3434 or 6666666.59080.peg.956

3. adenosylmethionine-8-amino-7-oxononanoate transaminase (AMAOTr), EC 2.6.1.62
   8-Amino-7-oxononanoate + S-Adenosyl-L-methionine <-> S-Adenosyl-4-methylthio-2-oxobutanoate + 7,8-Diaminononanoate  (cytosol)
   Genes: 6666666.59080.peg.973

4. dethiobiotin synthase (DBTS), EC 6.3.3.3
   ATP + CO2 + 7,8-Diaminononanoate -> ADP + Dethiobiotin + 3 H+ + phosphate  (cytosol)
   Genes: 6666666.59080.peg.1880 or 6666666.59080.peg.977

5. Biotin synthase (BTS4), EC 2.8.1.6
   S-Adenosyl-L-methionine + Dethiobiotin + Sulfur -> Biotin + 5-Deoxyadenosine + H+ + L-methionine  (cytosol)
   Genes: 6666666.59080.peg.974

6. 5-deoxyadenosine nuclosidase (5DOAN)
   5-Deoxyadenosine + H2O -> 5-deoxyribose + Adenine  (cytosol)

7. 8-amino-7-oxononanoate synthase (AOXSr), EC 2.3.1.47
   L-alanine + H+ + Pimeloyl-CoA <-> 8-Amino-7-oxononanoate + CO2 + CoA  (cytosol)
   Genes: 6666666.59080.peg.975

8. 4-amino-4-deoxychorismate synthase (ADCS), EC 2.6.1.85
   chorismate + L-glutamine -> 4-amino-4-deoxychorismate + L-glutamate(1-)  (cytosol)
   Genes: 6666666.59080.peg.2161 or 6666666.59080.peg.3841

9. 4-aminobenzoate synthase (ADCL), EC 4.1.3.38
   4-amino-4-deoxychorismate -> 4-Aminobenzoate + H+ + pyruvate  (cytosol)
   Genes: 6666666.59080.peg.1308

10. dihydropteroate synthase (DHPS2), EC 2.5.1.15
   4-Aminobenzoate + 6-hydroxymethyl-dihydropterin pyrophosphate -> Dihydropteroate + Diphosphate  (cytosol)
   Genes: 6666666.59080.peg.3255

11. dihydrofolate synthase (DHFS), EC 6.3.2.12
   ATP + Dihydropteroate + L-glutamate(1-) -> ADP + 7,8-Dihydrofolate + H+ + phosphate  (cytosol)
   Genes: 6666666.59080.peg.2819 and 6666666.59080.peg.2819

12. dihydrofolate reductase (DHFR), EC 1.5.1.3
   7,8-Dihydrofolate + H+ + NADPH <-> NADP+ + 5,6,7,8-Tetrahydrofolate  (cytosol)
   Genes: 6666666.59080.peg.170 or 6666666.59080.peg.1893

13. 1-deoxy-D-xylulose 5-phosphate synthase (DXPS), EC 4.1.3.37
   Glyceraldehyde 3-phosphate + H+ + pyruvate -> CO2 + 1-deoxy-D-xylulose 5-phosphate  (cytosol)
   Genes: 6666666.59080.peg.577

14. Pyridoxine 5-phosphate synthase (PDX5PS), EC 2.6.99.2
   1-deoxy-D-xylulose 5-phosphate + NAD+ + O-Phospho-4-hydroxy-L-threonine -> CO2 + 2 H2O + H+ + NADH + Pyridoxine 5'-phosphate + phosphate  (cytosol)
   Genes: 6666666.59080.peg.3020

15. pyridoxine 5-phosphate oxidase (anaerboic (PDX5PO2), EC 1.4.3.5
   NAD+ + Pyridoxine 5'-phosphate -> H+ + NADH + Pyridoxal 5'-phosphate  (cytosol)
   Genes: 6666666.59080.peg.1907

16. thiazole phosphate synthesis (THZPSN)
   ATP + L-cysteine + 1-deoxy-D-xylulose 5-phosphate + L-tyrosine -> 4-Hydroxy-benzyl alcohol + 4-Methyl-5-(2-phosphoethyl)-thiazole + L-alanine + AMP + CO2 + H2O + H+ + Diphosphate  (cytosol)
   Genes: 6666666.59080.peg.4512 and 6666666.59080.peg.4510 and 6666666.59080.peg.4509 and 6666666.59080.peg.4511

17. thiamine-phosphate diphosphorylase (TMPPP), EC 2.5.1.3
   2-Methyl-4-amino-5-hydroxymethylpyrimidine diphosphate + 4-Methyl-5-(2-phosphoethyl)-thiazole + H+ -> Diphosphate + Thiamin monophosphate  (cytosol)
   Genes: 6666666.59080.peg.4513

18. thiamine-phosphate kinase (TMPK), EC 2.7.4.16
   ATP + Thiamin monophosphate -> ADP + Thiamine diphosphate  (cytosol)
   Genes: 6666666.59080.peg.574

19. Gamma-glutamylcysteine synthetase (GLUCYS), EC 6.3.2.2
   ATP + L-cysteine + L-glutamate(1-) -> ADP + gamma-L-Glutamyl-L-cysteine + H+ + phosphate  (cytosol)
   Genes: 6666666.59080.peg.3142

20. glutathione synthetase (GTHS), EC 6.3.2.3
   ATP + gamma-L-Glutamyl-L-cysteine + Glycine -> ADP + Reduced glutathione + H+ + phosphate  (cytosol)
   Genes: 6666666.59080.peg.3433

21. Glutamyl-tRNA synthetase (GLUTRS), EC 6.1.1.17
   ATP + L-glutamate(1-) + tRNA (Glu) -> AMP + L-Glutamyl-tRNA(Glu) + Diphosphate  (cytosol)
   Genes: 6666666.59080.peg.2892

22. glutamyl-tRNA reductase (GLUTRR), EC 1.2.1.70
   L-Glutamyl-tRNA(Glu) + H+ + NADPH -> L-Glutamate 1-semialdehyde + NADP+ + tRNA (Glu)  (cytosol)
   Genes: 6666666.59080.peg.1409

23. glutamate-1-semialdehyde aminotransferase (G1SAT), EC 5.4.3.8
   L-Glutamate 1-semialdehyde <-> 5-Amino-4-oxopentanoate  (cytosol)
   Genes: 6666666.59080.peg.281

24. porphobilinogen synthase (PPBNGS), EC 4.2.1.24
   2 5-Amino-4-oxopentanoate -> 2 H2O + H+ + Porphobilinogen  (cytosol)
   Genes: 6666666.59080.peg.525

25. hydroxymethylbilane synthase (HMBS), EC 4.3.1.8
   H2O + 4 Porphobilinogen -> Hydroxymethylbilane + 4 Ammonium  (cytosol)
   Genes: 6666666.59080.peg.4312

26. uroporphyrinogen-III synthase (UPP3S), EC 4.2.1.75
   Hydroxymethylbilane -> H2O + Uroporphyrinogen III  (cytosol)
   Genes: 6666666.59080.peg.4311

27. uroporphyrinogen methyltransferase (UPP3MT), EC 2.1.1.107
   2 S-Adenosyl-L-methionine + Uroporphyrinogen III -> 2 S-Adenosyl-L-homocysteine + dihydrosirohydrochlorin + H+  (cytosol)
   Genes: 6666666.59080.peg.3850

28. sirohydrochlorin dehydrogenase (NAD) (SHCHD2), EC 1.3.1.76, 2.1.1.107
   dihydrosirohydrochlorin + NAD+ -> H+ + NADH + sirohydrochlorin  (cytosol)
   Genes: 6666666.59080.peg.3850 or 6666666.59080.peg.3850

29. sirohydrochlorin ferrochelatase (SHCHF), EC 2.1.1.107, 1.3.1.76, 4.99.1.4
   Fe2+ + sirohydrochlorin -> 3 H+ + Siroheme  (cytosol)
   Genes: 6666666.59080.peg.3850

30. uroporphyrinogen decarboxylase (uroporphyrinogen III) (UPPDC1), EC 4.1.1.37
   4 H+ + Uroporphyrinogen III -> 4 CO2 + Coproporphyrinogen III  (cytosol)
   Genes: 6666666.59080.peg.4517

31. coproporphyrinogen oxidase (O2 required) (CPPPGO), EC 1.3.3.3
   Coproporphyrinogen III + 2 H+ + O2 -> 2 CO2 + 2 H2O + Protoporphyrinogen IX  (cytosol)
   Genes: 6666666.59080.peg.2926

32. protoporphyrinogen oxidase (anaerobic) (PPPGO3), EC 1.3.3.4
   3 Fumarate + Protoporphyrinogen IX -> Protoporphyrin + 3 Succinate  (cytosol)
   Genes: 6666666.59080.peg.4361

33. Oxygen Independent coproporphyrinogen-III oxidase (CPPPGO2), EC 1.3.99.22
   2 S-Adenosyl-L-methionine + Coproporphyrinogen III -> 2 CO2 + 2 5-Deoxyadenosine + 2 L-methionine + Protoporphyrinogen IX  (cytosol)
   Genes: 6666666.59080.peg.4377

34. O-Phospho-4-hydroxy-L-threonine:2-oxoglutarate aminotransferase (OHPBAT), EC 2.6.1.52
   L-glutamate(1-) + 2-Oxo-3-hydroxy-4-phosphobutanoate <-> 2-Oxoglutarate + O-Phospho-4-hydroxy-L-threonine  (cytosol)
   Genes: 6666666.59080.peg.1110

35. 4-Hydroxy-L-threonine synthase (4HTHRS), EC 4.2.3.1
   H2O + O-Phospho-4-hydroxy-L-threonine -> 4-Hydroxy-L-threonine + phosphate  (cytosol)
   Genes: 6666666.59080.peg.128

36. 4-amino-2-methyl-5-phosphomethylpyrimidine synthetase (AMPMS2)
   5-amino-1-(5-phospho-D-ribosyl)imidazole + H2O + NAD+ -> 4-Amino-2-methyl-5-phosphomethylpyrimidine + 2 Formate + 3 H+ + NADH  (cytosol)
   Genes: 6666666.59080.peg.4461

37. phosphomethylpyrimidine kinase (PMPK), EC 2.7.4.7
   4-Amino-2-methyl-5-phosphomethylpyrimidine + ATP -> 2-Methyl-4-amino-5-hydroxymethylpyrimidine diphosphate + ADP  (cytosol)
   Genes: 6666666.59080.peg.2524

38. 5-amino-6-(5-phosphoribosylamino)uracil reductase (APRAUR), EC 1.1.1.193
   5-Amino-6-(5-phosphoribosylamino)uracil + H+ + NADPH -> 5-Amino-6-(5-phosphoribitylamino)uracil + NADP+  (cytosol)
   Genes: 6666666.59080.peg.571

39. pyrimidine phosphatase (PMDPHT), EC 3.1.3.-
   5-Amino-6-(5-phosphoribitylamino)uracil + H2O -> 4-(1-D-Ribitylamino)-5-aminouracil + phosphate  (cytosol)

40. riboflavin synthase (RBFSa), EC 2.5.1.9
   4-(1-D-Ribitylamino)-5-aminouracil + 3,4-dihydroxy-2-butanone 4-phosphate -> 6,7-Dimethyl-8-(1-D-ribityl)lumazine + 2 H2O + phosphate  (cytosol)
   Genes: 6666666.59080.peg.572

41. riboflavin synthase (RBFSb), EC 2.5.1.9
   2 6,7-Dimethyl-8-(1-D-ribityl)lumazine -> 4-(1-D-Ribitylamino)-5-aminouracil + Riboflavin  (cytosol)
   Genes: 6666666.59080.peg.1954

42. riboflavin kinase (RBFK), EC 2.7.1.26
   ATP + Riboflavin -> ADP + FMN + H+  (cytosol)
   Genes: 6666666.59080.peg.145 and 6666666.59080.peg.145

43. FMN adenylyltransferase (FMNAT), EC 2.7.7.2
   ATP + FMN + H+ -> FAD + Diphosphate  (cytosol)
   Genes: 6666666.59080.peg.145 and 6666666.59080.peg.145

44. FMN reductase (FMNRx), EC 1.5.1.29
   FMN + H+ + NADH -> Reduced FMN + NAD+  (cytosol)
   Genes: 6666666.59080.peg.1143

45. FMN reductase (FMNRx2), EC 1.5.1.29
   FMN + H+ + NADPH -> Reduced FMN + NADP+  (cytosol)
   Genes: 6666666.59080.peg.1143 or 6666666.59080.peg.1053

46. aspartate 1-decarboxylase (ASP1DC), EC 4.1.1.15
   L-aspartate(1-) + H+ -> beta-alanine + CO2  (cytosol)
   Genes: 6666666.59080.peg.253

47. pantothenate synthase (PANTS), EC 6.3.2.1
   beta-alanine + ATP + (R)-Pantoate -> AMP + H+ + (R)-Pantothenate + Diphosphate  (cytosol)
   Genes: 6666666.59080.peg.256

48. pantothenate kinase (PNTK), EC 2.7.1.33
   ATP + (R)-Pantothenate -> D-4'-Phosphopantothenate + ADP + H+  (cytosol)
   Genes: 6666666.59080.peg.4496

49. L-aspartate oxidase (ASPO5), EC 1.4.3.16
   L-aspartate(1-) + Fumarate -> H+ + Iminoaspartate + Succinate  (cytosol)

50. quinolinate synthase (QULNS), EC 4.1.99.-
   Dihydroxyacetone phosphate + Iminoaspartate -> 2 H2O + phosphate + quinolinate(2-)  (cytosol)
   Genes: 6666666.59080.peg.948

51. nicotinate-nucleotide diphosphorylase (carboxylating) (NNDPR), EC 2.4.2.19
   2 H+ + 5-Phospho-alpha-D-ribose 1-diphosphate + quinolinate(2-) -> CO2 + Nicotinate D-ribonucleotide + Diphosphate  (cytosol)
   Genes: 6666666.59080.peg.231

52. Nicotinate-nucleotide dimethylbenzimidazole phosphoribosyltransferase (NNDMBRT), EC 2.4.2.21
   5,6-Dimethylbenzimidazole + Nicotinate D-ribonucleotide -> N1-(5-Phospho-alpha-D-ribosyl)-5,6-dimethylbenzimidazole + H+ + Nicotinate  (cytosol)
   Genes: 6666666.59080.peg.2457

53. alpha-ribazole 5-phosphate phosphatase (RZ5PP), EC 3.1.3.-
   N1-(5-Phospho-alpha-D-ribosyl)-5,6-dimethylbenzimidazole + H2O -> phosphate + N1-(alpha-D-ribosyl)-5,6-dimethylbenzimidazole  (cytosol)
   Genes: 6666666.59080.peg.845

54. Adenosylcobalamin 5-phosphate synthase (ADOCBLS), EC 3.1.3.73
   Adenosine-GDP-cobinamide + N1-(alpha-D-ribosyl)-5,6-dimethylbenzimidazole -> Adenosylcobalamin + GMP + H+  (cytosol)
   Genes: 6666666.59080.peg.2458

55. cob(I)alamin adenosyltransferase (CBLAT), EC 2.5.1.17
   ATP + Cob(I)alamin + H+ <-> Adenosylcobalamin + triphosphate(5-)  (cytosol)
   Genes: 6666666.59080.peg.1467

56. Cobinamide adenyltransferase (CBIAT), EC 2.5.1.17
   ATP + Cobinamide + H+ <-> Adenosyl cobinamide + triphosphate(5-)  (cytosol)
   Genes: 6666666.59080.peg.1467

57. Adenosyl cobinamide kinase (ADOCBIK), EC 2.7.1.156
   Adenosyl cobinamide + ATP -> Adenosyl cobinamide phosphate + ADP + H+  (cytosol)
   Genes: 6666666.59080.peg.2459

58. Adenosyl cobinamide phosphate guanyltransferase (ACBIPGT), EC 2.7.1.156
   Adenosyl cobinamide phosphate + GTP + H+ -> Adenosine-GDP-cobinamide + Diphosphate  (cytosol)
   Genes: 6666666.59080.peg.2459

59. L-aspartate oxidase (ASPO6), EC 1.4.3.16
   L-aspartate(1-) + O2 -> Hydrogen peroxide + H+ + Iminoaspartate  (cytosol)
   Genes: 6666666.59080.peg.3064

60. Chorismate pyruvate lyase (CHRPL), EC 4.1.3.40
   chorismate -> 4-hydroxybenzoate + pyruvate  (cytosol)
   Genes: 6666666.59080.peg.4565

61. Hydroxybenzoate octaprenyltransferase (HBZOPT), EC 2.5.1.39
   4-hydroxybenzoate + all-trans-Octaprenyl diphosphate -> 3-Octaprenyl-4-hydroxybenzoate + Diphosphate  (cytosol)
   Genes: 6666666.59080.peg.4566

62. Octaprenyl-hydroxybenzoate decarboxylase (OPHBDC), EC 4.1.1.-
   3-Octaprenyl-4-hydroxybenzoate + H+ -> 2-Octaprenylphenol + CO2  (cytosol)
   Genes: 6666666.59080.peg.3197 or 6666666.59080.peg.2815 or 6666666.59080.peg.4354

63. 2-Octaprenylphenol hydroxylase (anaerobic) (OPHHX3)
   2-Octaprenylphenol + 2 ATP + 3 H2O + NAD+ -> 2-Octaprenyl-6-hydroxyphenol + 2 ADP + 3 H+ + NADH + 2 phosphate  (cytosol)

64. 2-octaprenyl-6-hydroxyphenol methylase (OHPHM), EC 2.1.1.222, 2.1.1.64
   2-Octaprenyl-6-hydroxyphenol + S-Adenosyl-L-methionine -> 2-Octaprenyl-6-methoxyphenol + S-Adenosyl-L-homocysteine + H+  (cytosol)
   Genes: 6666666.59080.peg.2683

65. 2-octaprenyl-6-methoxyphenol hydroxylase (anaerobic) (OMPHHX3), EC 1.14.13.-
   2-Octaprenyl-6-methoxyphenol + 2 ATP + 3 H2O + NAD+ -> 2-Octaprenyl-6-methoxy-1,4-benzoquinol + 2 ADP + 3 H+ + NADH + 2 phosphate  (cytosol)

66. 2-Octaprenyl-6-methoxy-benzoquinol methylase (OMBZLM), EC 2.1.1.201
   2-Octaprenyl-6-methoxy-1,4-benzoquinol + S-Adenosyl-L-methionine -> 2-Octaprenyl-3-methyl-6-methoxy- 1,4-benzoquinol + S-Adenosyl-L-homocysteine + H+  (cytosol)

67. 2-Octaprenyl-3-methyl-6-methoxy-1,4-benzoquinol hydroxylase (anaerobic) (OMMBLHX3), EC 1.14.13.-
   2-Octaprenyl-3-methyl-6-methoxy- 1,4-benzoquinol + 2 ATP + 3 H2O + NAD+ -> 2-Octaprenyl-3-methyl-5-hydroxy-6-methoxy-1,4-benzoquinol + 2 ADP + 3 H+ + NADH + 2 phosphate  (cytosol)

68. 3-Dimethylubiquinonol 3-methyltransferase (DMQMT), EC 2.1.1.64
   2-Octaprenyl-3-methyl-5-hydroxy-6-methoxy-1,4-benzoquinol + S-Adenosyl-L-methionine -> S-Adenosyl-L-homocysteine + H+ + Ubiquinol-8  (cytosol)

69. 3,4-Dihydroxy-2-butanone-4-phosphate synthase (DB4PS), EC 4.1.99.12
   D-ribulose 5-phosphate(2-) -> 3,4-dihydroxy-2-butanone 4-phosphate + Formate + H+  (cytosol)
   Genes: 6666666.59080.peg.1477 and 6666666.59080.peg.3540

70. 2,3-dihydro-2,3-dihydroxybenzoate dehydrogenase (DHBD), EC 1.3.1.28
   2,3-Dihydro-2,3-dihydroxybenzoate + NAD+ <-> 2,3-Dihydroxybenzoate + H+ + NADH  (cytosol)
   Genes: 6666666.59080.peg.801

71. 2,3-dihydroxybenzoate adenylate synthase (DHBS), EC 2.7.7.58
   2,3-Dihydroxybenzoate + ATP + H+ -> (2,3-Dihydroxybenzoyl)adenylate + Diphosphate  (cytosol)
   Genes: 6666666.59080.peg.799

72. dephospho-CoA kinase (DPCOAK), EC 2.7.1.24
   ATP + Dephospho-CoA -> ADP + CoA + H+  (cytosol)
   Genes: 6666666.59080.peg.226

73. Erythrose 4-phosphate dehydrogenase (E4PD), EC 1.2.1.72
   D-Erythrose 4-phosphate + H2O + NAD+ <-> 4-Phospho-D-erythronate + 2 H+ + NADH  (cytosol)
   Genes: 6666666.59080.peg.3409 or 6666666.59080.peg.2121 or 6666666.59080.peg.1655

74. Erythronate 4-phosphate (4per) dehydrogenase (PERD), EC 1.1.1.290
   4-Phospho-D-erythronate + NAD+ <-> H+ + NADH + 2-Oxo-3-hydroxy-4-phosphobutanoate  (cytosol)
   Genes: 6666666.59080.peg.2825

75. GTP cyclohydrolase I (GTPCI), EC 3.5.4.16
   GTP + H2O -> 7,8-dihydroneopterin 3'-triphosphate(4-) + Formate + H+  (cytosol)
   Genes: 6666666.59080.peg.2606

76. Dihydroneopterin triphosphate pyrophosphatase (DNTPPA), EC 3.6.1.-
   7,8-dihydroneopterin 3'-triphosphate(4-) + H2O -> Dihydroneopterin monophosphate + H+ + Diphosphate  (cytosol)
   Genes: 6666666.59080.peg.1928

77. GTP diphosphokinase (GTPDPK), EC 2.7.6.5
   ATP + GTP -> AMP + Guanosine 3-diphosphate 5-triphosphate + H+  (cytosol)
   Genes: 6666666.59080.peg.4160 or 6666666.59080.peg.3253

78. guanosine-5-triphosphate,3-diphosphate diphosphatase (GTPDPDP), EC 3.6.1.40
   Guanosine 3-diphosphate 5-triphosphate + H2O -> H+ + phosphate + Guanosine 3,5-bis(diphosphate)  (cytosol)
   Genes: 6666666.59080.peg.4288

79. guanosine-3,5-bis(diphosphate) 3-diphosphatase (PPGPPDP), EC 3.1.7.2
   H2O + Guanosine 3,5-bis(diphosphate) -> GDP + Diphosphate  (cytosol)
   Genes: 6666666.59080.peg.3253 or 6666666.59080.peg.4160

80. hydroxyethylthiazole kinase (HETZK), EC 2.7.1.50
   4-Methyl-5-(2-hydroxyethyl)-thiazole + ATP -> 4-Methyl-5-(2-phosphoethyl)-thiazole + ADP + H+  (cytosol)
   Genes: 6666666.59080.peg.2559

81. hydroxymethylpyrimidine kinase (ATP) (HMPK1), EC 2.7.1.49
   4-Amino-5-hydroxymethyl-2-methylpyrimidine + ATP -> 4-Amino-2-methyl-5-phosphomethylpyrimidine + ADP + H+  (cytosol)
   Genes: 6666666.59080.peg.2524

82. 6-hydroxymethyl-dihydropterin pyrophosphokinase (HPPK2), EC 2.7.6.3
   6-hydroxymethyl dihydropterin + ATP -> 6-hydroxymethyl-dihydropterin pyrophosphate + AMP + H+  (cytosol)
   Genes: 6666666.59080.peg.146

83. isochorismate synthase (ICHORS), EC 5.4.99.6
   chorismate <-> Isochorismate  (cytosol)
   Genes: 6666666.59080.peg.2715

84. Malonyl-CoA methyltransferase BioC (MALCOAMT), EC 2.1.1.197
   S-Adenosyl-L-methionine + Malonyl-CoA -> S-Adenosyl-L-homocysteine + Malonyl-CoA methyl ester  (cytosol)

85. 2-C-methyl-D-erythritol 4-phosphate cytidylyltransferase (MEPCT), EC 2.7.7.60
   2-C-methyl-D-erythritol 4-phosphate + CTP + H+ -> 4-(cytidine 5-diphospho)-2-C-methyl-D-erythritol + Diphosphate  (cytosol)
   Genes: 6666666.59080.peg.3206

86. 4-(cytidine 5-diphospho)-2-C-methyl-D-erythritol kinase (CDPMEK), EC 2.7.1.148
   4-(cytidine 5-diphospho)-2-C-methyl-D-erythritol + ATP -> 2-phospho-4-(cytidine 5-diphospho)-2-C-methyl-D-erythritol + ADP + H+  (cytosol)
   Genes: 6666666.59080.peg.1407

87. 2-C-methyl-D-erythritol 2,4-cyclodiphosphate synthase (MECDPS), EC 4.6.1.12
   2-phospho-4-(cytidine 5-diphospho)-2-C-methyl-D-erythritol -> 2-C-methyl-D-erythritol 2,4-cyclodiphosphate + CMP  (cytosol)
   Genes: 6666666.59080.peg.3205

88. 2C-methyl-D-erythritol 2,4 cyclodiphosphate dehydratase (MECDPDH2), EC 1.17.7.1
   2-C-methyl-D-erythritol 2,4-cyclodiphosphate + NADH -> 1-hydroxy-2-methyl-2-(E)-butenyl 4-diphosphate + H2O + NAD+  (cytosol)
   Genes: 6666666.59080.peg.3003

89. 1-hydroxy-2-methyl-2-(E)-butenyl 4-diphosphate reductase (dmpp) (DMPPS), EC 1.17.1.2
   1-hydroxy-2-methyl-2-(E)-butenyl 4-diphosphate + H+ + NADH -> Dimethylallyl diphosphate + H2O + NAD+  (cytosol)
   Genes: 6666666.59080.peg.149

90. dimethylallyltranstransferase (DMATT), EC 2.5.1.1
   Dimethylallyl diphosphate + Isopentenyl diphosphate -> Geranyl diphosphate + Diphosphate  (cytosol)
   Genes: 6666666.59080.peg.578 and (6666666.59080.peg.3692 or 6666666.59080.peg.578) and 6666666.59080.peg.578 and 6666666.59080.peg.578

91. geranyltranstransferase (GRTT), EC 2.5.1.10
   Geranyl diphosphate + Isopentenyl diphosphate -> Farnesyl diphosphate + Diphosphate  (cytosol)
   Genes: 6666666.59080.peg.578 and (6666666.59080.peg.3692 or 6666666.59080.peg.578) and 6666666.59080.peg.578 and 6666666.59080.peg.578

92. Heme O synthase (HEMEOS), EC 2.5.1.-
   Farnesyl diphosphate + H2O + Protoheme -> Heme O + Diphosphate  (cytosol)
   Genes: 6666666.59080.peg.588

93. isopentenyl-diphosphate D-isomerase (IPDDI), EC 5.3.3.2
   Isopentenyl diphosphate <-> Dimethylallyl diphosphate  (cytosol)
   Genes: 6666666.59080.peg.3366

94. 1-hydroxy-2-methyl-2-(E)-butenyl 4-diphosphate reductase (ipdp) (IPDPS), EC 1.17.1.2
   1-hydroxy-2-methyl-2-(E)-butenyl 4-diphosphate + H+ + NADH -> H2O + Isopentenyl diphosphate + NAD+  (cytosol)
   Genes: 6666666.59080.peg.149

95. 3-methyl-2-oxobutanoate hydroxymethyltransferase (MOHMT), EC 2.1.2.11
   3-methyl-2-oxobutanoate + H2O + 5,10-Methylenetetrahydrofolate -> 2-Dehydropantoate + 5,6,7,8-Tetrahydrofolate  (cytosol)
   Genes: 6666666.59080.peg.257

96. NAD kinase (NADK), EC 2.7.1.23
   ATP + NAD+ -> ADP + H+ + NADP+  (cytosol)
   Genes: 6666666.59080.peg.3101

97. NAD synthase (nh3) (NADS1), EC 6.3.1.5
   ATP + Deamino-NAD+ + Ammonium -> AMP + H+ + NAD+ + Diphosphate  (cytosol)
   Genes: 6666666.59080.peg.2080

98. nicotinamide-nucleotide adenylyltransferase (NMNAT), EC 2.7.7.1
   ATP + H+ + NMN -> NAD+ + Diphosphate  (cytosol)
   Genes: 6666666.59080.peg.4909

99. nicotinamidase (NNAM), EC 3.5.1.19
   H2O + Nicotinamide -> Nicotinate + Ammonium  (cytosol)
   Genes: 6666666.59080.peg.2110

100. phosphopantothenoylcysteine decarboxylase (PPCDC), EC 4.1.1.36
   N-((R)-4-Phosphopantothenoyl)-L-cysteine + H+ -> CO2 + Pantetheine 4'-phosphate  (cytosol)
   Genes: 6666666.59080.peg.4147 and 6666666.59080.peg.4147

101. pyridoxamine kinase (PYDAMK), EC 4.2.3.12
   ATP + Pyridoxamine -> ADP + H+ + Pyridoxamine 5'-phosphate  (cytosol)
   Genes: 6666666.59080.peg.1924 or 6666666.59080.peg.2909

102. pyridoxal kinase (PYDXK), EC 1.4.3.6
   ATP + Pyridoxal -> ADP + H+ + Pyridoxal 5'-phosphate  (cytosol)
   Genes: 6666666.59080.peg.1924 or 6666666.59080.peg.2909

103. pyridoxine kinase (PYDXNK), EC 3.4.2.1
   ATP + Pyridoxine -> ADP + H+ + Pyridoxine 5'-phosphate  (cytosol)
   Genes: 6666666.59080.peg.1924 or 6666666.59080.peg.2909

104. 2-succinyl-6-hydroxy-2,4-cyclohexadiene-1-carboxylate synthase (SHCHCS3), EC 4.2.99.20
   2-Succinyl-5-enolpyruvyl-6-hydroxy-3-cyclohexene-1-carboxylate -> 2-Succinyl-6-hydroxy-2,4-cyclohexadiene-1-carboxylate + pyruvate  (cytosol)

105. O-succinylbenzoate-CoA synthase (SUCBZS), EC 4.2.1.-
   2-Succinyl-6-hydroxy-2,4-cyclohexadiene-1-carboxylate -> H2O + o-Succinylbenzoate  (cytosol)
   Genes: 6666666.59080.peg.2711

106. o-succinylbenzoate-CoA ligase (SUCBZL), EC 6.2.1.26
   ATP + CoA + o-Succinylbenzoate -> AMP + Diphosphate + O-Succinylbenzoyl-CoA  (cytosol)
   Genes: 6666666.59080.peg.2710

107. naphthoate synthase (NPHS), EC 4.1.3.36
   O-Succinylbenzoyl-CoA -> CoA + 1,4-Dihydroxy-2-naphthoate  (cytosol)
   Genes: 6666666.59080.peg.2712

108. 1,4-dihydroxy-2-naphthoate octaprenyltransferase (DHNAOT4), EC 2.5.1.74
   1,4-Dihydroxy-2-naphthoate + H+ + all-trans-Octaprenyl diphosphate -> 2-Demethylmenaquinol 8 + CO2 + Diphosphate  (cytosol)
   Genes: 6666666.59080.peg.4449

109. thiamine kinase (TMK), EC 2.7.1.89
   ATP + Thiamin -> ADP + H+ + Thiamin monophosphate  (cytosol)
   Genes: 6666666.59080.peg.1319